L-proline degradation I in Brevundimonas naejangsanensis
Subsystem of Brevundimonas-naejangsanensis (paromita98/RECONSTRUCTION-OF-GENOME-SCALE-METABOLIC-MODEL), a genome-scale metabolic model of Brevundimonas naejangsanensis. It holds 8 reactions and 2 genes.

1. L-Glutamate 5-semialdehyde:NAD+ oxidoreductase (rxn00183_c0), EC 1.2.1.88, 1.5.1.12
   H2O + NAD + L-Glutamate5-semialdehyde -> 2 H+ + NADH + L-Glutamate  (cytosol)
   Genes: NZ_CP032707_1_1326563_1327969 or NZ_CP032707_1_671763_668809

2. L-glutamate 5-semialdehyde dehydratase (spontaneous) (rxn02374_c0)
   L-Glutamate5-semialdehyde -> H2O + H+ + 1-Pyrroline-5-carboxylate  (cytosol)

3. (S)-1-pyrroline-5-carboxylate:NAD+ oxidoreductase (rxn00503_c0), EC 1.2.1.88, 1.5.1.12
   2 H2O + NAD + 1-Pyrroline-5-carboxylate -> H+ + NADH + L-Glutamate  (cytosol)
   Genes: NZ_CP032707_1_1326563_1327969 or NZ_CP032707_1_671763_668809

4. (S)-1-pyrroline-5-carboxylate:NADP+ oxidoreductase (rxn00504_c0), EC 1.2.1.88, 1.5.1.12
   2 H2O + NADP + 1-Pyrroline-5-carboxylate -> H+ + NADPH + L-Glutamate  (cytosol)
   Genes: NZ_CP032707_1_1326563_1327969 or NZ_CP032707_1_671763_668809

5. L-1-Pyrroline-3-hydroxy-5-carboxylate:NAD+ oxidoreductase (rxn03071_c0), EC 1.2.1.88, 1.5.1.12
   2 H2O + NAD + 3-Hydroxy-L-1-pyrroline-5-carboxylate <-> H+ + NADH + 4-Hydroxy-L-glutamate  (cytosol)
   Genes: NZ_CP032707_1_1326563_1327969 or NZ_CP032707_1_671763_668809

6. L-1-Pyrroline-3-hydroxy-5-carboxylate:NADP+ oxidoreductase (rxn03072_c0), EC 1.2.1.88, 1.5.1.12
   2 H2O + NADP + 3-Hydroxy-L-1-pyrroline-5-carboxylate <-> H+ + NADPH + 4-Hydroxy-L-glutamate  (cytosol)
   Genes: NZ_CP032707_1_1326563_1327969 or NZ_CP032707_1_671763_668809

7. L-erythro-4-Hydroxyglutamate:NAD+ oxidoreductase (rxn03424_c0), EC 1.5.5.2
   2 H+ + NADH + 4-Hydroxy-L-glutamate <-> H2O + NAD + L-4-Hydroxyglutamatesemialdehyde  (cytosol)
   Genes: NZ_CP032707_1_1326563_1327969 or NZ_CP032707_1_671763_668809

8. proline oxidase (rxn13741_c0), EC 1.5.5.2
   L-Proline + Ubiquinone-8 -> H+ + 1-Pyrroline-5-carboxylate + Ubiquinol-8  (cytosol)
   Genes: NZ_CP032707_1_671763_668809